One subsystem of AGORA 1.03 Methyloversatilis universalis Fam50001, a genome-scale metabolic model of Methyloversatilis universalis Fam50001: 9 reactions and 8 genes.

- Fe2+ + Protoporphyrin -> 2 H+ + Protoheme in the cytosol. Ferrochelatase, Cytosol, encoded by g.216519.CDS.1494.
- Farnesyl diphosphate + H2O + Protoheme -> Heme O + Diphosphate in the cytosol. Heme O synthase (EC 2.5.1.-), encoded by g.216519.CDS.3055.
- L-Glutamate 1-semialdehyde <-> 5-Amino-4-oxopentanoate in the cytosol. glutamate-1-semialdehyde aminotransferase (EC 5.4.3.8), encoded by g.216519.CDS.2339.
- 2 5-Amino-4-oxopentanoate -> 2 H2O + H+ + Porphobilinogen in the cytosol. Porphobilinogen Synthase (EC 4.2.1.24), encoded by g.216519.CDS.3656.
- H2O + 4 Porphobilinogen -> Hydroxymethylbilane + 4 Ammonium in the cytosol. Hydroxymethylbilane Synthase (EC 2.5.1.61, 4.3.1.8), encoded by g.216519.CDS.2668.
- Hydroxymethylbilane -> H2O + Uroporphyrinogen III in the cytosol. Uroporphyrinogen-Iii Synthase (EC 4.2.1.75), encoded by g.216519.CDS.2313.
- 4 H+ + Uroporphyrinogen III -> 4 CO2 + Coproporphyrinogen III in the cytosol. Uroporphyrinogen Decarboxylase (Uroporphyrinogen Iii) (EC 4.1.1.37), encoded by g.216519.CDS.2000.
- Coproporphyrinogen III + 2 H+ + O2 -> 2 CO2 + 2 H2O + Protoporphyrinogen IX in the cytosol. Coproporphyrinogen Oxidase (O2 Required) (EC 1.3.3.3), encoded by g.216519.CDS.2772.
- UroporphyrinogenI + 4 H+ -> 4 CO2 + Coproporphyrinogen I in the cytosol. uroporphyrinogen decarboxylase (uroporphyrinogen I), encoded by g.216519.CDS.2000.

Subsystem: Heme synthesis